Cardiolipin Biosynthesis CL(14:0/i-19:0/20:0/a-25:0) (SMP0204123)

Organism: Homo sapiens
Category: Metabolic

Summary
Cardiolipin (CL) is an important component of the inner mitochondrial membrane where it constitutes about 20% of the total lipid composition. It is essential for the optimal function of numerous enzymes that are involved in mitochondrial energy metabolism (Wikipedia). Cardiolipin biosynthesis occurs mainly in the mitochondria, but there also exists an alternative synthesis route for CDP-diacylglycerol that takes place in the endoplasmic reticulum. This second route may supplement this pathway. All membrane-localized enzymes are coloured dark green in the image. First, dihydroxyacetone phosphate (or glycerone phosphate) from glycolysis is used by the cytosolic enzyme glycerol-3-phosphate dehydrogenase [NAD(+)] to synthesize sn-glycerol 3-phosphate. Second, the mitochondrial outer membrane enzyme glycerol-3-phosphate acyltransferase esterifies an acyl-group to the sn-1 position of sn-glycerol 3-phosphate to form 1-acyl-sn-glycerol 3-phosphate (lysophosphatidic acid or LPA). Third, the enzyme 1-acyl-sn-glycerol-3-phosphate acyltransferase converts LPA into phosphatidic acid (PA or 1,2-diacyl-sn-glycerol 3-phosphate) by esterifying an acyl-group to the sn-2 position of the glycerol backbone. PA is then transferred to the inner mitochondrial membrane to continue cardiolipin synthesis. Fourth, magnesium-dependent phosphatidate cytidylyltransferase catalyzes the conversion of PA into CDP-diacylglycerol. Fifth, CDP-diacylglycerol--glycerol-3-phosphate 3-phosphatidyltransferase synthesizes phosphatidylglycerophosphate (PGP). Sixth, phosphatidylglycerophosphatase and protein-tyrosine phosphatase dephosphorylates PGP to form phosphatidylglycerol (PG). Last, cardiolipin synthase catalyzes the synthesis of cardiolipin by transferring a phosphatidyl group from a second CDP-diacylglycerol to PG. It requires a divalent metal cation cofactor.

References
PMID 16678169, PMID 21173190, PMID 22409430, PMID 18238778, PMID 24549054, PMID 7772607, PMID 14702039, PMID 17974005